# Ribosome - Glaesserella parasuis KL0318
KEGG pathway hpak03010
Organism: Glaesserella parasuis KL0318 (Prokaryotes > Bacteria > other Gammaproteobacteria > Glaesserella)
Genes are placed on KEGG's reference pathway by orthology. The organism may not use every step.
Class: Genetic Information Processing > Translation

Genes
  JT17_04655: 16S ribosomal RNA [K01977]
  JT17_05065: 16S ribosomal RNA [K01977]
  JT17_05380: 16S ribosomal RNA [K01977]
  JT17_07535: 16S ribosomal RNA [K01977]
  JT17_08510: 16S ribosomal RNA [K01977]
  JT17_10665: 16S ribosomal RNA [K01977]
  JT17_04645: 23S ribosomal RNA [K01980]
  JT17_05055: 23S ribosomal RNA [K01980]
  JT17_05370: 23S ribosomal RNA [K01980]
  JT17_07545: 23S ribosomal RNA [K01980]
  JT17_08500: 23S ribosomal RNA [K01980]
  JT17_10675: 23S ribosomal RNA [K01980]
  JT17_04640: 5S ribosomal RNA [K01985]
  JT17_05050: 5S ribosomal RNA [K01985]
  JT17_05365: 5S ribosomal RNA [K01985]
  JT17_07555: 5S ribosomal RNA [K01985]
  JT17_07560: 5S ribosomal RNA [K01985]
  JT17_08490: 5S ribosomal RNA [K01985]
  JT17_08495: 5S ribosomal RNA [K01985]
  JT17_10680: 5S ribosomal RNA [K01985]
  JT17_01330: 30S ribosomal protein S1 [K02945]
  JT17_02210: 30S ribosomal protein S2 [K02967]
  JT17_06835: 30S ribosomal protein S3 [K02982]
  JT17_06315: 30S ribosomal protein S4 [K02986]
  JT17_06350: 30S ribosomal protein S5 [K02988]
  rpsF (JT17_09675): 30S ribosomal protein S6 [K02990]
  JT17_05915: 30S ribosomal protein S7 [K02992]
  JT17_06365: 30S ribosomal protein S8 [K02994]
  JT17_02780: 30S ribosomal protein S9 [K02996]
  rpsJ (JT17_06870): 30S ribosomal protein S10 [K02946]
  JT17_06320: 30S ribosomal protein S11 [K02948]
  JT17_05910: 30S ribosomal protein S12 [K02950]
  JT17_06325: 30S ribosomal protein S13 [K02952]
  rpsN (JT17_06370): 30S ribosomal protein S14 [K02954]
  JT17_09995: 30S ribosomal protein S15 [K02956]
  rpsP (JT17_05640): 30S ribosomal protein S16 [K02959]
  JT17_06820: 30S ribosomal protein S17 [K02961]
  rpsR (JT17_09665): 30S ribosomal protein S18 [K02963]
  JT17_06845: 30S ribosomal protein S19 [K02965]
  rpsT (JT17_05305): 30S ribosomal protein S20 [K02968]
  JT17_09075: 30S ribosomal protein S21 [K02970]
  JT17_08320: 50S ribosomal protein L1 [K02863]
  JT17_06850: 50S ribosomal protein L2 [K02886]
  JT17_06865: 50S ribosomal protein L3 [K02906]
  rplD (JT17_06860): 50S ribosomal protein L4 [K02926]
  JT17_06375: 50S ribosomal protein L5 [K02931]
  JT17_06360: 50S ribosomal protein L6 [K02933]
  rplI (JT17_09660): 50S ribosomal protein L9 [K02939]
  rplJ (JT17_08445): 50S ribosomal protein L10 [K02864]
  JT17_08325: 50S ribosomal protein L11 [K02867]
  rplL (JT17_08450): 50S ribosomal protein L7/L12 [K02935]
  JT17_02785: 50S ribosomal protein L13 [K02871]
  JT17_06385: 50S ribosomal protein L14 [K02874]
  JT17_06340: 50S ribosomal protein L15 [K02876]
  JT17_06830: 50S ribosomal protein L16 [K02878]
  rplQ (JT17_06305): 50S ribosomal protein L17 [K02879]
  JT17_06355: 50S ribosomal protein L18 [K02881]
  JT17_05625: 50S ribosomal protein L19 [K02884]
  rplT (JT17_05600): 50S ribosomal protein L20 [K02887]
  rplU (JT17_04840): 50S ribosomal protein L21 [K02888]
  JT17_06840: 50S ribosomal protein L22 [K02890]
  JT17_06855: 50S ribosomal protein L23 [K02892]
  rplX (JT17_06380): 50S ribosomal protein L24 [K02895]
  JT17_00180: 50S ribosomal protein L25 [K02897]
  rpmA (JT17_04845): 50S ribosomal protein L27 [K02899]
  rpmB (JT17_04930): 50S ribosomal protein L28 [K02902]
  JT17_06825: 50S ribosomal protein L29 [K02904]
  rpmD (JT17_06345): 50S ribosomal protein L30 [K02907]
  JT17_07850: 50S ribosomal protein L31 type B [K02909]
  rpmE (JT17_10855): 50S ribosomal protein L31 [K02909]
  rpmF (JT17_08705): 50S ribosomal protein L32 [K02911]
  rpmG (JT17_04925): 50S ribosomal protein L33 [K02913]
  rpmH (JT17_05450): 50S ribosomal protein L34 [K02914]
  JT17_05605: 50S ribosomal protein L35 [K02916]
  rpmJ (JT17_06330): 50S ribosomal protein L36 [K02919]
  rpmJ (JT17_07855): 50S ribosomal protein L36 [K02919]
